Path2Models BMID000000140297: Lysine degradation
Organism: Oligotropha carboxidovorans (strain ATCC 49405 / DSM 1227 / OM5)
13 reactions and 18 genes.
The model assigns no subsystems; reactions are grouped by the KEGG pathway of their KEGG reaction, so a group may be only a fragment of its pathway. Arrows are two-way because the pipeline did not curate directions.

reaction | equation | compartment | EC | gene rule | PMID
(S)-3-Hydroxybutanoyl-CoA hydro-lyase | H2O + crotonoyl-CoA(4-) <=> (S)-3-hydroxybutanoyl-CoA(4-) | intracellular | 4.2.1.-, 4.2.1.116, 4.2.1.17, 4.2.1.55 | OCAR_5223 or MetaCyc_GJPZ_1189_MONOMER or MetaCyc_GJPZ_1295_MONOMER or MetaCyc_GJPZ_1371_MONOMER or MetaCyc_GJPZ_1960_MONOMER | -
(S)-3-Hydroxybutanoyl-CoA:NAD+ oxidoreductase | H(+) + NADH(2-) + acetoacetyl-CoA(4-) <=> (S)-3-hydroxybutanoyl-CoA(4-) + NAD(+) | intracellular | 1.1.1.157, 1.1.1.211, 1.1.1.35 | OCAR_5223 or OCAR_4755 | -
4-Trimethylammoniobutanal:NAD+ 1-oxidoreductase | H2O + NAD(+) + 4-trimethylammoniobutanal <=> 2 H(+) + NADH(2-) + 4-(trimethylammonio)butanoate | intracellular | 1.2.1.3, 1.2.1.47 | OCAR_5100 | -
Butanoyl-CoA:(acceptor) 2,3-oxidoreductase | H(+) + NADH(2-) + crotonoyl-CoA(4-) <=> butanoyl-CoA + NAD(+) | intracellular | 1.3.1.44, 1.3.8.1, 1.3.99.2 | OCAR_5221 | -
L-erythro-3,5-diaminohexanoate:NAD+ oxidoreductase (deaminating) | H(+) + NADH(2-) + NH4(+) + (5S)-5-amino-3-oxohexanoic acid zwitterion <=> (3S,5S)-3,5-diammoniohexanoate + H2O + NAD(+) | intracellular | 1.4.1.11, 1.4.1.- | - | -
(3S)-3,6-Diaminohexanoate 5,6-aminomutase | (3S)-3,6-diammoniohexanoate <=> (3S,5S)-3,5-diammoniohexanoate | intracellular | 5.4.3.3 | - | -
Acetyl-CoA:acetyl-CoA C-acetyltransferase | CoA + acetoacetyl-CoA(4-) <=> 2 acetyl-CoA(4-) | intracellular | 2.3.1.16, 2.3.1.9 | OCAR_4107 or OCAR_4991 or OCAR_5222 or OCAR_7442 | -
D-Lysine:2-oxocarboxylate aminotransferase | a 2-oxocarboxylate + D-lysinium(1+) <=> a D-amino acid + 6-amino-2-oxohexanoic acid zwitterion | intracellular | 2.6.1.21 | OCAR_6099 | -
2-Oxoadipate:lipoamde 2-oxidoreductase(decarboxylating and acceptor-succinylating) | 2 H(+) + 2-oxoadipate(2-) + Enzyme N6-(lipoyl)lysine <=> CO(2) + [Dihydrolipoyllysine-residue succinyltransferase] S-glutaryldihydrolipoyllysine | intracellular | 1.2.4.2 | OCAR_4582 | -
Glutaryl-CoA:dihydrolipoamide S-succinyltransferase | dihydrolipoylprotein + glutaryl-CoA(5-) <=> CoA + [Dihydrolipoyllysine-residue succinyltransferase] S-glutaryldihydrolipoyllysine | intracellular | 2.3.1.61 | OCAR_4583 | -
Glutaryl-CoA:(acceptor) 2,3-oxidoreductase (decarboxylating) | CO(2) + crotonoyl-CoA(4-) + a reduced electron-transfer flavoprotein <=> Electron-transferring flavoprotein + glutaryl-CoA(5-) | intracellular | 1.3.8.6, 1.3.99.7 | OCAR_6920 | -
L-Lysine 2,3-aminomutase | L-lysinium(1+) <=> (3S)-3,6-diammoniohexanoate | intracellular | 5.4.3.2 | OCAR_6026 or MetaCyc_GJPZ_2001_MONOMER | -
L-3-Aminobutyryl-CoA ammonia-lyase | NH4(+) + crotonoyl-CoA(4-) <=> L-3-aminobutanoyl-CoA(3-) | intracellular | 4.3.1.14 | - | -

Genes: OCAR_5223, OCAR_4755, MetaCyc_GJPZ_1189_MONOMER, MetaCyc_GJPZ_1295_MONOMER, MetaCyc_GJPZ_1371_MONOMER, MetaCyc_GJPZ_1960_MONOMER, OCAR_4107, OCAR_4991, OCAR_5222, OCAR_7442, OCAR_6099, OCAR_4582, OCAR_6920, OCAR_6026, MetaCyc_GJPZ_2001_MONOMER, OCAR_5100, OCAR_4583, OCAR_5221